A KEGG organism pathway
Organism: Isoalcanivorax pacificus (Prokaryotes > Bacteria > other Gammaproteobacteria > Isoalcanivorax)
Derived from the reference map by orthology, which does not show that the pathway is active here.

## Reaction sequence 1
1. Pyruvate => (S)-2-Acetolactate. (S)-2-Acetolactate + CO2 <=> 2 Pyruvate (R00226, EC 2.2.1.6). Catalysed by acetolactate synthase I/II/III large subunit: S7S_03315, S7S_05840; acetolactate synthase I/III small subunit: ilvH (S7S_03320).
2. (S)-2-Acetolactate <=> 3-Hydroxy-3-methyl-2-oxobutanoic acid (R05071, EC 1.1.1.86). Catalysed by ketol-acid reductoisomerase: S7S_03465.
3. 3-Hydroxy-3-methyl-2-oxobutanoic acid => (R)-2,3-Dihydroxy-3-methylbutanoate. (R)-2,3-Dihydroxy-3-methylbutanoate + NADP+ <=> 3-Hydroxy-3-methyl-2-oxobutanoic acid + NADPH + H+ (R04440, EC 1.1.1.86). Catalysed by ketol-acid reductoisomerase: S7S_03465.
  Alternative to steps 2-3: (S)-2-Acetolactate => (R)-2,3-Dihydroxy-3-methylbutanoate. (R)-2,3-Dihydroxy-3-methylbutanoate + NADP+ <=> (S)-2-Acetolactate + NADPH + H+ (R04439, EC 1.1.1.86). Catalysed by ketol-acid reductoisomerase: S7S_03465.
4. (R)-2,3-Dihydroxy-3-methylbutanoate => 3-Methyl-2-oxobutanoic acid. (R)-2,3-Dihydroxy-3-methylbutanoate <=> 3-Methyl-2-oxobutanoic acid + H2O (R04441, EC 4.2.1.9). Catalysed by dihydroxy-acid dehydratase: S7S_02215.
5. 3-Methyl-2-oxobutanoic acid <=> L-Valine. L-Valine + 2-Oxoglutarate <=> 3-Methyl-2-oxobutanoic acid + L-Glutamate (R01214, EC 2.6.1.42). Catalysed by branched-chain amino acid aminotransferase: S7S_02245.
6. New starting compound: 2-Oxobutanoate => (S)-2-Aceto-2-hydroxybutanoate. Pyruvate + 2-Oxobutanoate <=> (S)-2-Aceto-2-hydroxybutanoate + CO2 (R08648, EC 2.2.1.6). Catalysed by acetolactate synthase I/II/III large subunit: S7S_03315, S7S_05840; acetolactate synthase I/III small subunit: ilvH.
7. (S)-2-Aceto-2-hydroxybutanoate <=> (R)-3-Hydroxy-3-methyl-2-oxopentanoate (R05069, EC 1.1.1.86). Catalysed by ketol-acid reductoisomerase: S7S_03465.
8. (R)-3-Hydroxy-3-methyl-2-oxopentanoate => (R)-2,3-Dihydroxy-3-methylpentanoate. (R)-2,3-Dihydroxy-3-methylpentanoate + NADP+ <=> (R)-3-Hydroxy-3-methyl-2-oxopentanoate + NADPH + H+ (R05068, EC 1.1.1.86). Catalysed by ketol-acid reductoisomerase: S7S_03465.
9. (R)-2,3-Dihydroxy-3-methylpentanoate => (S)-3-Methyl-2-oxopentanoic acid. (R)-2,3-Dihydroxy-3-methylpentanoate <=> (S)-3-Methyl-2-oxopentanoic acid + H2O (R05070, EC 4.2.1.9). Catalysed by dihydroxy-acid dehydratase: S7S_02215.
10. (S)-3-Methyl-2-oxopentanoic acid <=> L-Isoleucine. L-Isoleucine + 2-Oxoglutarate <=> (S)-3-Methyl-2-oxopentanoic acid + L-Glutamate (R02199, EC 2.6.1.42). Catalysed by branched-chain amino acid aminotransferase: S7S_02245.

## Reaction sequence 2
1. Oxaloacetate + Acetyl-CoA => Citrate. Citrate + CoA <=> Acetyl-CoA + H2O + Oxaloacetate (R00351, EC 2.3.3.1, 2.3.3.5). Catalysed by citrate synthase: gltA (S7S_07975); 2-methylcitrate synthase: S7S_09565.
2. Citrate => Isocitrate. Citrate <=> cis-Aconitate + H2O (R01325, EC 4.2.1.3). Catalysed by aconitate hydratase: S7S_05815; aconitate hydratase 2 / 2-methylisocitrate dehydratase: S7S_09935. Then: Isocitrate <=> cis-Aconitate + H2O (R01900, EC 4.2.1.3). Catalysed by aconitate hydratase: S7S_05815; aconitate hydratase 2 / 2-methylisocitrate dehydratase: S7S_09935. Alternatively: Citrate <=> Isocitrate (R01324, EC 4.2.1.3). Catalysed by aconitate hydratase: S7S_05815; aconitate hydratase 2 / 2-methylisocitrate dehydratase: S7S_09935.
3. Isocitrate => 2-Oxoglutarate. Isocitrate + NADP+ <=> Oxalosuccinate + NADPH + H+ (R01899, EC 1.1.1.42). Catalysed by isocitrate dehydrogenase: S7S_08930. Then: Oxalosuccinate <=> 2-Oxoglutarate + CO2 (R00268, EC 1.1.1.42). Catalysed by isocitrate dehydrogenase: S7S_08930. Alternatively: Isocitrate + NADP+ <=> 2-Oxoglutarate + CO2 + NADPH + H+ (R00267, EC 1.1.1.42). Catalysed by isocitrate dehydrogenase: S7S_08930.

## Reaction sequence 3
1. L-Glutamate => N-Acetyl-L-glutamate. Acetyl-CoA + L-Glutamate <=> CoA + N-Acetyl-L-glutamate (R00259, EC 2.3.1.1). Catalysed by glutamate N-acetyltransferase / amino-acid N-acetyltransferase: argJ (S7S_04865); amino-acid N-acetyltransferase: S7S_02220.
2. N-Acetyl-L-glutamate => N-Acetyl-L-glutamate 5-phosphate. ATP + N-Acetyl-L-glutamate <=> ADP + N-Acetyl-L-glutamate 5-phosphate (R02649, EC 2.7.2.8). Catalysed by acetylglutamate kinase: S7S_00395.
3. N-Acetyl-L-glutamate 5-phosphate => N-Acetyl-L-glutamate 5-semialdehyde. N-Acetyl-L-glutamate 5-semialdehyde + Orthophosphate + NADP+ <=> N-Acetyl-L-glutamate 5-phosphate + NADPH + H+ (R03443, EC 1.2.1.38). Catalysed by N-acetyl-gamma-glutamyl-phosphate reductase: S7S_02635.
4. N-Acetyl-L-glutamate 5-semialdehyde => N-Acetylornithine. N-Acetylornithine + 2-Oxoglutarate <=> N-Acetyl-L-glutamate 5-semialdehyde + L-Glutamate (R02283, EC 2.6.1.11). Catalysed by acetylornithine/N-succinyldiaminopimelate aminotransferase: S7S_05915.
5. N-Acetylornithine => L-Ornithine. N-Acetylornithine + L-Glutamate <=> L-Ornithine + N-Acetyl-L-glutamate (R02282, EC 2.3.1.35). Catalysed by glutamate N-acetyltransferase / amino-acid N-acetyltransferase: argJ.

## Reaction sequence 4
1. 3-Methyl-2-oxobutanoic acid + Acetyl-CoA => alpha-Isopropylmalate. alpha-Isopropylmalate + CoA <=> Acetyl-CoA + 3-Methyl-2-oxobutanoic acid + H2O (R01213, EC 2.3.3.13). Catalysed by 2-isopropylmalate synthase: S7S_01930.
2. alpha-Isopropylmalate => (2R,3S)-3-Isopropylmalate. alpha-Isopropylmalate <=> 2-Isopropylmaleate + H2O (R03968, EC 4.2.1.33). Catalysed by 3-isopropylmalate/(R)-2-methylmalate dehydratase large subunit: S7S_08200; 3-isopropylmalate/(R)-2-methylmalate dehydratase small subunit: leuD (S7S_08205). Then: (2R,3S)-3-Isopropylmalate <=> 2-Isopropylmaleate + H2O (R04001, EC 4.2.1.33). Catalysed by 3-isopropylmalate/(R)-2-methylmalate dehydratase large subunit: S7S_08200; 3-isopropylmalate/(R)-2-methylmalate dehydratase small subunit: leuD.
3. (2R,3S)-3-Isopropylmalate => 4-Methyl-2-oxopentanoate. (2R,3S)-3-Isopropylmalate + NAD+ <=> (2S)-2-Isopropyl-3-oxosuccinate + NADH + H+ (R04426, EC 1.1.1.85). Catalysed by 3-isopropylmalate dehydrogenase: S7S_08210. Then: 4-Methyl-2-oxopentanoate + CO2 <=> (2S)-2-Isopropyl-3-oxosuccinate (R01652). Non-enzymatic.

## Reaction sequence 5
1. L-Aspartate => 4-Phospho-L-aspartate. ATP + L-Aspartate <=> ADP + 4-Phospho-L-aspartate (R00480, EC 2.7.2.4). Catalysed by aspartate kinase: S7S_11170.
2. 4-Phospho-L-aspartate => L-Aspartate 4-semialdehyde. L-Aspartate 4-semialdehyde + Orthophosphate + NADP+ <=> 4-Phospho-L-aspartate + NADPH + H+ (R02291, EC 1.2.1.11). Catalysed by aspartate-semialdehyde dehydrogenase: S7S_08215, S7S_08220.
3. L-Aspartate 4-semialdehyde => L-2,4-Diaminobutanoate. L-Glutamate + L-Aspartate 4-semialdehyde <=> 2-Oxoglutarate + L-2,4-Diaminobutanoate (R06977, EC 2.6.1.76). Catalysed by diaminobutyrate-2-oxoglutarate transaminase: S7S_15415.
4. L-2,4-Diaminobutanoate => N(gamma)-Acetyldiaminobutyrate. L-2,4-Diaminobutanoate + Acetyl-CoA <=> N(gamma)-Acetyldiaminobutyrate + CoA (R06978, EC 2.3.1.178). Catalysed by L-2,4-diaminobutyric acid acetyltransferase: S7S_15410.
5. N(gamma)-Acetyldiaminobutyrate => Ectoine. N(gamma)-Acetyldiaminobutyrate <=> H2O + Ectoine (R06979, EC 4.2.1.108). Catalysed by L-ectoine synthase: ectC (S7S_15420).

## Reaction sequence 6 (genes listed for only part of it)
1. Pyruvate => (R)-2-Methylmalate. Reaction R07399. No gene is listed for this step.
2. (R)-2-Methylmalate => 2-Methylmaleate. (R)-2-Methylmalate <=> 2-Methylmaleate + H2O (R03896, EC 4.2.1.35). Catalysed by 3-isopropylmalate/(R)-2-methylmalate dehydratase large subunit: S7S_08200; 3-isopropylmalate/(R)-2-methylmalate dehydratase small subunit: leuD.
3. 2-Methylmaleate => D-erythro-3-Methylmalate. 2-Methylmaleate + H2O <=> D-erythro-3-Methylmalate (R03898, EC 4.2.1.35). Catalysed by 3-isopropylmalate/(R)-2-methylmalate dehydratase large subunit: S7S_08200; 3-isopropylmalate/(R)-2-methylmalate dehydratase small subunit: leuD.
4. D-erythro-3-Methylmalate => 2-Oxobutanoate. 2-Oxobutanoate + CO2 + NADH + H+ <=> D-erythro-3-Methylmalate + NAD+ (R00994, EC 1.1.1.85). Catalysed by 3-isopropylmalate dehydrogenase: S7S_08210.

## Further reactions
  2-Oxoglutarate <=> L-Glutamate. L-Alanine + 2-Oxoglutarate <=> Pyruvate + L-Glutamate (R00258, EC 2.6.1.2). Catalysed by alanine-synthesizing transaminase: S7S_07530.
  Links 2-Oxoglutarate + L-Phenylalanine and L-Glutamate + Phenylpyruvate. L-Phenylalanine + 2-Oxoglutarate <=> Phenylpyruvate + L-Glutamate (R00694, EC 2.6.1.1). Catalysed by aspartate aminotransferase: S7S_10405.
  Links 2-Oxoglutarate + L-Tyrosine and L-Glutamate + 3-(4-Hydroxyphenyl)pyruvate. L-Tyrosine + 2-Oxoglutarate <=> 3-(4-Hydroxyphenyl)pyruvate + L-Glutamate (R00734, EC 2.6.1.1). Catalysed by aspartate aminotransferase: S7S_10405.
  2-Oxoglutarate => Succinyl-CoA. 2-Oxoglutarate + CoA + NAD+ <=> Succinyl-CoA + CO2 + NADH + H+ (R08549, EC 1.2.1.105). Catalysed by 2-oxoglutarate dehydrogenase E1 component: sucA (S7S_08000); dihydrolipoyl dehydrogenase: S7S_08010; 2-oxoglutarate dehydrogenase E2 component (dihydrolipoamide succinyltransferase): S7S_08005.
  2-Oxoadipate => Glutaryl-CoA. 2-Oxoadipate + CoA + NAD+ <=> Glutaryl-CoA + CO2 + NADH + H+ (R01933, EC 1.2.1.-). Catalysed by dihydrolipoyl dehydrogenase: S7S_08010; 2-oxoglutarate dehydrogenase E2 component (dihydrolipoamide succinyltransferase): S7S_08005.
  Pyruvate => Acetyl-CoA. Pyruvate + CoA + NAD+ <=> Acetyl-CoA + CO2 + NADH + H+ (R00209, EC 1.2.1.104). Catalysed by pyruvate dehydrogenase E1 component: aceE (S7S_04980); dihydrolipoyl dehydrogenase: S7S_08010; pyruvate dehydrogenase E2 component (dihydrolipoyllysine-residue acetyltransferase): S7S_04985.
  3-Methyl-2-oxobutanoic acid => 2-Methylpropanoyl-CoA. 3-Methyl-2-oxobutanoic acid + CoA + NAD+ <=> 2-Methylpropanoyl-CoA + CO2 + NADH + H+ (R01210, EC 1.2.1.25). Catalysed by dihydrolipoyl dehydrogenase: S7S_08010.
  2-Oxobutanoate <=> (S)-2-Aminobutanoate. (S)-2-Aminobutanoate + 2-Oxoglutarate <=> 2-Oxobutanoate + L-Glutamate (R10991, EC 2.6.1.42). Catalysed by branched-chain amino acid aminotransferase: S7S_02245.
  (S)-3-Methyl-2-oxopentanoic acid => (S)-2-Methylbutanoyl-CoA. (S)-3-Methyl-2-oxopentanoic acid + CoA + NAD+ <=> (S)-2-Methylbutanoyl-CoA + CO2 + NADH + H+ (R03171, EC 1.2.1.25). Catalysed by dihydrolipoyl dehydrogenase: S7S_08010.
  Oxaloacetate <=> L-Aspartate. L-Aspartate + 2-Oxoglutarate <=> Oxaloacetate + L-Glutamate (R00355, EC 2.6.1.1). Catalysed by aspartate aminotransferase: S7S_10405.
  alpha-Isopropylmalate => (2R,3S)-3-Isopropylmalate. (2R,3S)-3-Isopropylmalate <=> alpha-Isopropylmalate (R10170, EC 4.2.1.33). Catalysed by 3-isopropylmalate/(R)-2-methylmalate dehydratase large subunit: S7S_08200; 3-isopropylmalate/(R)-2-methylmalate dehydratase small subunit: leuD.
  (2R,3S)-3-Isopropylmalate => 4-Methyl-2-oxopentanoate. (2R,3S)-3-Isopropylmalate + NAD+ <=> 4-Methyl-2-oxopentanoate + CO2 + NADH + H+ (R10052, EC 1.1.1.85). Catalysed by 3-isopropylmalate dehydrogenase: S7S_08210.
  4-Methyl-2-oxopentanoate <=> L-Leucine. L-Leucine + 2-Oxoglutarate <=> 4-Methyl-2-oxopentanoate + L-Glutamate (R01090, EC 2.6.1.42). Catalysed by branched-chain amino acid aminotransferase: S7S_02245.
  4-Methyl-2-oxopentanoate => 3-Methylbutanoyl-CoA. 4-Methyl-2-oxopentanoate + CoA + NAD+ <=> 3-Methylbutanoyl-CoA + CO2 + NADH + H+ (R01651, EC 1.2.1.25). Catalysed by dihydrolipoyl dehydrogenase: S7S_08010.
  2-(2'-Methylthio)ethylmalic acid <=> 3-(2'-Methylthio)ethylmalic acid (R08620, EC 4.2.1.170). Catalysed by 3-isopropylmalate/(R)-2-methylmalate dehydratase large subunit: S7S_08200.
  Links 2-Oxo-5-methylthiopentanoic acid and Homomethionine. 2-Oxo-5-methylthiopentanoic acid + L-Amino acid <=> Homomethionine + 2-Oxo acid (R08622, EC 2.6.1.-). Catalysed by branched-chain amino acid aminotransferase: S7S_02245.
  2-(3'-Methylthio)propylmalic acid <=> 3-(3'-Methylthio)propylmalic acid (R08624, EC 4.2.1.170). Catalysed by 3-isopropylmalate/(R)-2-methylmalate dehydratase large subunit: S7S_08200.
  Links 2-Oxo-6-methylthiohexanoic acid and Dihomomethionine. 2-Oxo-6-methylthiohexanoic acid + L-Amino acid <=> Dihomomethionine + 2-Oxo acid (R08626, EC 2.6.1.-). Catalysed by branched-chain amino acid aminotransferase: S7S_02245.
  2-(4'-Methylthio)butylmalic acid <=> 3-(4'-Methylthio)butylmalic acid (R08628, EC 4.2.1.170). Catalysed by 3-isopropylmalate/(R)-2-methylmalate dehydratase large subunit: S7S_08200.
  2-(5'-Methylthio)pentylmalic acid <=> 3-(5'-Methylthio)pentylmalic acid (R08634, EC 4.2.1.170). Catalysed by 3-isopropylmalate/(R)-2-methylmalate dehydratase large subunit: S7S_08200.
  2-(6'-Methylthio)hexylmalic acid <=> 3-(6'-Methylthio)hexylmalic acid (R08641, EC 4.2.1.170). Catalysed by 3-isopropylmalate/(R)-2-methylmalate dehydratase large subunit: S7S_08200.
  2-(7'-Methylthio)heptylmalic acid <=> 3-(7'-Methylthio)heptylmalic acid (R08645, EC 4.2.1.170). Catalysed by 3-isopropylmalate/(R)-2-methylmalate dehydratase large subunit: S7S_08200.

Name of this pathway: 2-Oxocarboxylic acid metabolism - Isoalcanivorax pacificus
KEGG pathway apac01210
Class: Pathway map

2-Oxocarboxylic acids, also called 2-oxo acids and alpha-keto acids, are the most elementary set of metabolites that includes pyruvate (2-oxopropanoate), 2-oxobutanoate, oxaloacetate (2-oxosuccinate) and 2-oxoglutarate. This diagram illustrates the architecture of chain extension and modification reaction modules for 2-oxocarboxylic acids. The chain extension module RM001 is a tricarboxylic pathway where acetyl-CoA derived carbon is used to extend the chain length by one. The chain modification modules RM002 (including RM032) and RM033, together with a reductive amination step (RC00006 or RC00036), generate basic and branched-chain amino acids, respectively. The modification module RM030 is used in the biosynthesis of glucosinolates, a class of plant secondary metabolites, for conversion to oxime followed by addition of thio-glucose moiety. Furthermore, the chain extension from 2-oxoadipate to 2-oxosuberate is followed by coenzyme B biosynthesis in methonogenic archaea.

## Modules complete in this genome
  Valine/isoleucine biosynthesis, pyruvate => valine / 2-oxobutanoate => isoleucine (M00019)
  Ornithine biosynthesis, glutamate => ornithine (M00028)
  Ectoine biosynthesis, aspartate => ectoine (M00033)
  Citrate cycle, first carbon oxidation, oxaloacetate => 2-oxoglutarate (M00010)
  Citrate cycle, second carbon oxidation, 2-oxoglutarate => oxaloacetate (M00011)
  Leucine biosynthesis, 2-oxoisovalerate => 2-oxoisocaproate (M00432)
  Pyruvate oxidation, pyruvate => acetyl-CoA (M00307)
